1307442.5 (emmamglass/PATHGENN): Chlorocyclohexane and chlorobenzene degradation
Organism: Fusobacterium hwasookii ChDC F174
9 reactions and 3 genes.
The model file names no subsystems; reactions are grouped by the subsystem or pathway that their identifiers have in BiGG, VMH, KEGG or MetaCyc, so a group may be only a fragment of its pathway.
The model names genes by KEGG entries, such as rer:RER_54220. These are probably homologs, not this organism's own genes.

1. rxn03691, EC 5.5.1.1
   3-Chloro-cis,cis-muconate + H+ ⇌ Protoanemonin + Cl- + CO2  (cytosol)
   Genes: rer:RER_54220

2. rxn03746, EC 1.14.13.-
   2,5-Dichlorohydroquinone + 2 NADH + O2 + H+ ⇌ 5-Chloro-1,2,4-trihydroxybenzene + H2O + 2 NAD + Cl-  (cytosol)
   Genes: phs:C2L64_40515

3. rxn03749, EC 1.14.13.-
   2,4,6-Trichlorophenol + 2 NADH + O2 + H+ ⇌ 2,6-Dichlorohydroquinone + H2O + 2 NAD + Cl-  (cytosol)
   Genes: phs:C2L64_40515

4. rxn03747, EC 1.14.13.-
   2,4,5-Trichlorophenol + 2 NADH + O2 + 2 H+ ⇌ H2O + 2 NAD + Cl- + 2,5-Dichlorohydroquinone  (cytosol)
   Genes: phs:C2L64_40515

5. Protoanemonin lactonohydrolase, EC 3.1.1.45
   H2O + Protoanemonin ⇌ cis-Acetylacrylate + H+  (cytosol)
   Genes: llu:AKJ09_01258

6. 4-carboxymethylenebut-2-en-4-olide lactonohydrolase, EC 3.1.1.45
   trans-4-Carboxymethylenebut-2-en-4-olide + H2O ⇌ Maleylacetate + H+  (cytosol)
   Genes: llu:AKJ09_01258

7. 4-Carboxymethylenebut-2-en-4-olide lactonohydrolase, EC 3.1.1.45
   4-Carboxymethylenebut-2-en-4-olide + H2O ⇌ H+ + Maleylacetate  (cytosol)
   Genes: llu:AKJ09_01258

8. 4-carboxymethylenebut-2-en-4-olide lactonohydrolase, EC 3.1.1.45
   2,5-Dichloro-carboxymethylenebut-2-en-4-olide + H2O → 2,5-Dichloro-4-oxohex-2-enedioate + H+  (cytosol)
   Genes: llu:AKJ09_01258

9. 2,3,5-trichlorodienelactone lactonohydrolase, EC 3.1.1.45
   2,3,5-Trichlorodienelactone + H2O → 2,3,5-Trichloromaleylacetate + H+  (cytosol)
   Genes: llu:AKJ09_01258